Cardiolipin Biosynthesis CL(20:2(11Z,14Z)/18:1(9Z)/18:0/18:1(9Z)) (PW326564)

Organism: Mus musculus
Category: Metabolic
Propagated by homology from PW242291

Description:
Cardiolipin (CL) is an important component of the inner mitochondrial membrane where it constitutes about 20% of the total lipid composition. It is essential for the optimal function of numerous enzymes that are involved in mitochondrial energy metabolism (Wikipedia). Cardiolipin biosynthesis occurs mainly in the mitochondria, but there also exists an alternative synthesis route for CDP-diacylglycerol that takes place in the endoplasmic reticulum. This second route may supplement this pathway. All membrane-localized enzymes are coloured dark green in the image. First, dihydroxyacetone phosphate (or glycerone phosphate) from glycolysis is used by the cytosolic enzyme glycerol-3-phosphate dehydrogenase [NAD(+)] to synthesize sn-glycerol 3-phosphate. Second, the mitochondrial outer membrane enzyme glycerol-3-phosphate acyltransferase esterifies an acyl-group to the sn-1 position of sn-glycerol 3-phosphate to form 1-acyl-sn-glycerol 3-phosphate (lysophosphatidic acid or LPA). Third, the enzyme 1-acyl-sn-glycerol-3-phosphate acyltransferase converts LPA into phosphatidic acid (PA or 1,2-diacyl-sn-glycerol 3-phosphate) by esterifying an acyl-group to the sn-2 position of the glycerol backbone. PA is then transferred to the inner mitochondrial membrane to continue cardiolipin synthesis. Fourth, magnesium-dependent phosphatidate cytidylyltransferase catalyzes the conversion of PA into CDP-diacylglycerol. Fifth, CDP-diacylglycerol--glycerol-3-phosphate 3-phosphatidyltransferase synthesizes phosphatidylglycerophosphate (PGP). Sixth, phosphatidylglycerophosphatase and protein-tyrosine phosphatase dephosphorylates PGP to form phosphatidylglycerol (PG). Last, cardiolipin synthase catalyzes the synthesis of cardiolipin by transferring a phosphatidyl group from a second CDP-diacylglycerol to PG. It requires a divalent metal cation cofactor.

Reactions among these elements:
1. Dihydroxyacetone phosphate + NADH => Glycerol 3-phosphate + NAD; catalyst: Glycerol-3-phosphate dehydrogenase [NAD(+)], cytoplasmic (Gpd1)
2. Eicosadienoyl-CoA + Glycerol 3-phosphate => Coenzyme A + LysoPA(20:2(11Z,14Z)/0:0); catalyst: Glycerol-3-phosphate acyltransferase (Gpam)

Proteins:
Glycerol-3-phosphate dehydrogenase [NAD(+)], cytoplasmic (Gpd1, P13707); Glycerol-3-phosphate dehydrogenase [NAD(+)], cytoplasmic (Gpd1, Q5DTS5); 1-Acyl-sn-glycerol-3-phosphate acyltransferase epsilon (Agpat5, Q9D1E8); 1-acyl-sn-glycerol-3-phosphate acyltransferase epsilon (Agpat5, Q8CGN6); Phosphatidate cytidylyltransferase 2 (Cds2, Q99L43); Phosphatidate cytidylyltransferase 2 (Cds2, Q6NSU1); CDP-diacylglycerol--glycerol-3-phosphate 3-phosphatidyltransferase, mitochondrial (Pgs1, Q8BHF7); CDP-diacylglycerol--glycerol-3-phosphate 3-phosphatidyltransferase, mitochondrial (Pgs1, Q8R4R7); Phosphatidylglycerophosphatase and protein-tyrosine phosphatase 1 (Ptpmt1, Q66GT5); Phosphatidylglycerophosphatase and protein-tyrosine phosphatase 1 (Ptpmt1, Q9D622); Glycerol-3-phosphate acyltransferase; Cardiolipin synthase

Genes in the diagram:
Gpam, Crls1

Metabolites:
CDP-DG(18:0/18:1(9Z)); Coenzyme A; Cytidine monophosphate; Cytidine triphosphate; Dihydroxyacetone phosphate; Eicosadienoyl-CoA; Glycerol 3-phosphate; Hydrogen Ion; LysoPA(20:2(11Z,14Z)/0:0); NAD; NADH; Oleoyl-CoA; PA(20:2(11Z,14Z)/18:1(9Z)); PG(16:0/16:0); Phosphate; Pyrophosphate; Water